# Galactose Metabolism (SMP0413454)

Organism: Escherichia coli W
Category: Metabolite Pathway / Metabolic

## Summary
Galactose can be synthesized through two pathways: melibiose degradation involving an alpha galactosidase and lactose degradation involving a beta galactosidase. Melibiose is first transported inside the cell through the melibiose:Li+/Na+/H+ symporter. Once inside the cell, melibiose is degraded through alpha galactosidase into an alpha-D-galactose and a beta-D-glucose. The beta-D-glucose is phosphorylated by a glucokinase to produce a beta-D-glucose-6-phosphate which can spontaneously be turned into a alpha D glucose 6 phosphate. This alpha D-glucose-6-phosphate is metabolized into a glucose -1-phosphate through a phosphoglucomutase-1. The glucose -1-phosphate is transformed into a uridine diphosphate glucose through UTP--glucose-1-phosphate uridylyltransferase. The product, uridine diphosphate glucose, can undergo a reversible reaction in which it can be turned into uridine diphosphategalactose through an UDP-glucose 4-epimerase. Galactose can also be produced by lactose degradation involving a lactose permease to uptake lactose from the environment and a beta-galactosidase to turn lactose into Beta-D-galactose. Beta-D-galactose can also be uptaken from the environment through a galactose proton symporter. Galactose is degraded through the following process: Beta-D-galactose is introduced into the cytoplasm through a galactose proton symporter, or it can be synthesized from an alpha lactose that is introduced into the cytoplasm through a lactose permease. Alpha lactose interacts with water through a beta-galactosidase resulting in a beta-D-glucose and beta-D-galactose. Beta-D-galactose is isomerized into D-galactose. D-Galactose undergoes phosphorylation through a galactokinase, hence producing galactose 1 phosphate. On the other side of the pathway, a gluose-1-phosphate (product of the interaction of alpha-D-glucose 6-phosphate with a phosphoglucomutase resulting in a alpha-D-glucose-1-phosphate, an isomer of Glucose 1-phosphate, or an isomer of Beta-D-glucose 1-phosphate) interacts with UTP and a hydrogen ion in order to produce a uridine diphosphate glucose. This is followed by the interaction of galactose-1-phosphate with an established amount of uridine diphosphate glucose through a galactose-1-phosphate uridylyltransferase, which in turn output a glucose-1-phosphate and a uridine diphosphate galactose. The glucose -1-phosphate is transformed into a uridine diphosphate glucose through UTP--glucose-1-phosphate uridylyltransferase. The product, uridine diphosphate glucose, can undergo a reversible reaction in which it can be turned into uridine diphosphategalactose through an UDP-glucose 4-epimerase, and so the cycle can keep going as long as more lactose or galactose is imported into the cell

## References
PMID 3158881, PMID 8905232, PMID 9278503, PMID 6313347, PMID 17126292, PMID 9097039, PMID 16738553, PMID 1530890